Fructose and mannose metabolism - Pseudomonas sp. NyZ201
KEGG pathway psny00051
Organism: Pseudomonas sp. NyZ201 (Prokaryotes > Bacteria > other Gammaproteobacteria > Pseudomonas)
Derived from the reference map by orthology, which does not show that the pathway is active here.
Only part of this genome's gene assignments is listed here.
Class: Metabolism > Carbohydrate metabolism

## GDP-Man biosynthesis, Fru-6P => GDP-Man (module M01000, partly present)
1. D-Fructose 6-phosphate <=> D-Mannose 6-phosphate. D-Mannose 6-phosphate <=> D-Fructose 6-phosphate (R00772, EC 5.3.1.8). Catalysed by mannose-1-phosphate guanylyltransferase / mannose-6-phosphate isomerase: ACPFMA_05010.
2. D-Mannose 6-phosphate <=> D-Mannose 1-phosphate. Reaction R01818.
3. D-Mannose 1-phosphate => GDP-mannose. GTP + D-Mannose 1-phosphate <=> Diphosphate + GDP-mannose (R00885, EC 2.7.7.13). Catalysed by mannose-1-phosphate guanylyltransferase / mannose-6-phosphate isomerase: ACPFMA_05010.

## Further reactions
  D-Fructose 1,6-bisphosphate <=> D-Glyceraldehyde 3-phosphate. D-Fructose 1,6-bisphosphate <=> Glycerone phosphate + D-Glyceraldehyde 3-phosphate (R01068, EC 4.1.2.13). Catalysed by fructose-bisphosphate aldolase, class II: fba (ACPFMA_26465).
  D-Glyceraldehyde 3-phosphate <=> Glycerone phosphate (R01015, EC 5.3.1.1). Catalysed by triosephosphate isomerase (TIM): tpiA (ACPFMA_04085).
  D-Fructose 1-phosphate <=> Glycerone phosphate + D-Glyceraldehyde (R02568, EC 4.1.2.13). Catalysed by fructose-bisphosphate aldolase, class II: fba.
  D-Fructose 1-phosphate => D-Fructose 1,6-bisphosphate. ATP + D-Fructose 1-phosphate <=> ADP + D-Fructose 1,6-bisphosphate (R13203, EC 2.7.1.56). Catalysed by 1-phosphofructokinase: pfkB (ACPFMA_24330).
  D-Fructose => D-Fructose 1-phosphate. Protein N(pi)-phospho-L-histidine + D-Fructose <=> Protein histidine + D-Fructose 1-phosphate (R03232, EC 2.7.1.202). Catalysed by fructose PTS system EIIBC or EIIC component: ACPFMA_24325.
  GDP-D-mannuronate => (beta-D-Mannuronate)n. GDP-D-mannuronate + (beta-D-Mannuronate)n <=> (beta-D-Mannuronate)n + GDP (R08692, EC 2.4.1.33). Catalysed by mannuronan synthase: ACPFMA_05055.
  (beta-D-Mannuronate)n <=> (Alginate)n (R08693, EC 5.1.3.37). Catalysed by mannuronan 5-epimerase: algG (ACPFMA_05040).
